Pathway: Nucleotide metabolism - Streptomyces avermitilis
KEGG pathway sma01232
Organism: Streptomyces avermitilis (Prokaryotes > Bacteria > Actinomycetota > Streptomyces)
The steps and any description are KEGG's general ones. This genome's genes are matched to them by orthology.
Class: Pathway map

Deoxyribonucleotide biosynthesis, ADP/GDP/CDP/UDP => dATP/dGTP/dCTP/dUTP (module M00053, complete in this genome)
1. ADP => dADP. dADP + Thioredoxin disulfide + H2O <=> Thioredoxin + ADP (R02017, EC 1.17.4.1). Catalysed by ribonucleoside-diphosphate reductase alpha chain: nrdA (SAVERM_2461), nrdL (SAVERM_3026); ribonucleoside-diphosphate reductase beta chain: nrdM (SAVERM_3027).
2. dADP <=> dATP. ATP + dADP <=> ADP + dATP (R01137, EC 2.7.4.6). Catalysed by nucleoside-diphosphate kinase: ndkA (SAVERM_5454).
3. New starting compound: GDP => dGDP. dGDP + Thioredoxin disulfide + H2O <=> GDP + Thioredoxin (R02019, EC 1.17.4.1). Catalysed by ribonucleoside-diphosphate reductase alpha chain: nrdA, nrdL; ribonucleoside-diphosphate reductase beta chain: nrdM.
4. dGDP <=> dGTP. ATP + dGDP <=> ADP + dGTP (R01857, EC 2.7.4.6). Catalysed by nucleoside-diphosphate kinase: ndkA.
5. New starting compound: CDP => dCDP. dCDP + Thioredoxin disulfide + H2O <=> Thioredoxin + CDP (R02024, EC 1.17.4.1). Catalysed by ribonucleoside-diphosphate reductase alpha chain: nrdA, nrdL; ribonucleoside-diphosphate reductase beta chain: nrdM.
6. dCDP <=> dCTP. ATP + dCDP <=> ADP + dCTP (R02326, EC 2.7.4.6). Catalysed by nucleoside-diphosphate kinase: ndkA.
7. New starting compound: UDP <=> dUDP. dUDP + Thioredoxin disulfide + H2O <=> Thioredoxin + UDP (R02018, EC 1.17.4.1). Catalysed by ribonucleoside-diphosphate reductase alpha chain: nrdA, nrdL; ribonucleoside-diphosphate reductase beta chain: nrdM.
8. dUDP <=> dUTP. ATP + dUDP <=> ADP + dUTP (R02331, EC 2.7.4.6). Catalysed by nucleoside-diphosphate kinase: ndkA.

Pyrimidine deoxyribonucleotide biosynthesis, UDP => dTTP (module M00938, complete in this genome)
1. UDP <=> dUDP. Reaction R02018 (nrdA, nrdL, nrdM), as in step 7 of module M00053.
2. dUDP <=> dUTP. Reaction R02331 (ndkA), as in step 8 of module M00053.
3. dUTP => dUMP. dUTP + H2O <=> dUMP + Diphosphate (R02100, EC 3.6.1.23). Catalysed by dUTP diphosphatase: dut (SAVERM_2399).
4. dUMP => dTMP. 5,10-Methylenetetrahydrofolate + dUMP + NADPH + H+ <=> Tetrahydrofolate + dTMP + NADP+ (R06613, EC 2.1.1.148). Catalysed by thymidylate synthase (FAD): thyX (SAVERM_2517).
5. dTMP => dTDP. ATP + dTMP <=> ADP + dTDP (R02094, EC 2.7.4.9). Catalysed by dTMP kinase: tmk (SAVERM_4622).
6. dTDP <=> dTTP. ATP + dTDP <=> ADP + dTTP (R02093, EC 2.7.4.6). Catalysed by nucleoside-diphosphate kinase: ndkA.

Guanine ribonucleotide biosynthesis, IMP => GDP,GTP (module M00050, complete in this genome)
1. IMP => Xanthosine 5'-phosphate. IMP + NAD+ + H2O <=> Xanthosine 5'-phosphate + NADH + H+ (R01130, EC 1.1.1.205). Catalysed by IMP dehydrogenase: guaB1 (SAVERM_5000), guaB2 (SAVERM_5001).
2. Xanthosine 5'-phosphate => GMP. ATP + Xanthosine 5'-phosphate + Ammonia <=> AMP + Diphosphate + GMP (R01230, EC 6.3.5.2). Catalysed by GMP synthase (glutamine-hydrolysing): guaA (SAVERM_3479). Alternatively: ATP + Xanthosine 5'-phosphate + L-Glutamine + H2O <=> AMP + Diphosphate + GMP + L-Glutamate (R01231, EC 6.3.5.2). Catalysed by GMP synthase (glutamine-hydrolysing): guaA.
3. GMP <=> GDP. ATP + GMP <=> ADP + GDP (R00332, EC 2.7.4.8). Catalysed by guanylate kinase: gmk (SAVERM_6871), SAVERM_7533.
4. GDP <=> GTP. ATP + GDP <=> ADP + GTP (R00330, EC 2.7.4.6). Catalysed by nucleoside-diphosphate kinase: ndkA.

Pyrimidine ribonucleotide biosynthesis, UMP => UDP/UTP,CDP/CTP (module M00052, complete in this genome)
1. UMP <=> UDP. ATP + UMP <=> ADP + UDP (R00158, EC 2.7.4.22). Catalysed by uridylate kinase: pyrH (SAVERM_2625).
2. UDP <=> UTP. ATP + UDP <=> ADP + UTP (R00156, EC 2.7.4.6). Catalysed by nucleoside-diphosphate kinase: ndkA.
3. UTP => CTP. ATP + UTP + Ammonia <=> ADP + Orthophosphate + CTP (R00571, EC 6.3.4.2). Catalysed by CTP synthase: pyrG (SAVERM_6504). Alternatively: ATP + UTP + L-Glutamine + H2O <=> ADP + Orthophosphate + CTP + L-Glutamate (R00573, EC 6.3.4.2). Catalysed by CTP synthase: pyrG.
4. CTP <=> CDP. ATP + CDP <=> ADP + CTP (R00570, EC 2.7.4.6). Catalysed by nucleoside-diphosphate kinase: ndkA.

Adenine ribonucleotide degradation, AMP => Urate (module M00958, complete in this genome)
1. AMP => IMP. Reaction R00181. No gene is listed for this step.
2. IMP => Inosine. IMP + H2O <=> Inosine + Orthophosphate (R01126, EC 3.1.3.5). Catalysed by 5'-nucleotidase: ushA (SAVERM_4057); 5'-nucleotidase: nagD (SAVERM_5214).
3. From the substrate of step 1: AMP => Adenosine. AMP + H2O <=> Adenosine + Orthophosphate (R00183, EC 3.1.3.5). Catalysed by 5'-nucleotidase: ushA; 5'-nucleotidase: nagD.
4. Adenosine => Inosine. Adenosine + H2O <=> Inosine + Ammonia (R01560, EC 3.5.4.4). Catalysed by adenosine deaminase: add1 (SAVERM_1165), add3 (SAVERM_3358), add4 (SAVERM_4906); purine-nucleoside/S-methyl-5'-thioadenosine phosphorylase / adenosine deaminase: SAVERM_6125.
5. Inosine <=> Hypoxanthine. Inosine + Orthophosphate <=> Hypoxanthine + alpha-D-Ribose 1-phosphate (R01863, EC 2.4.2.1). Catalysed by purine-nucleoside phosphorylase: deoD (SAVERM_3342); purine-nucleoside/S-methyl-5'-thioadenosine phosphorylase / adenosine deaminase: SAVERM_6125.
6. Hypoxanthine => Xanthine. Hypoxanthine + NAD+ + H2O <=> Xanthine + NADH + H+ (R01768, EC 1.17.1.4). Catalysed by xanthine dehydrogenase YagR molybdenum-binding subunit: SAVERM_1537, SAVERM_7384; xanthine dehydrogenase YagS FAD-binding subunit: SAVERM_1539, SAVERM_7383; xanthine dehydrogenase YagT iron-sulfur-binding subunit: pucE (SAVERM_1540).
7. Xanthine => Urate. Xanthine + NAD+ + H2O <=> Urate + NADH + H+ (R02103, EC 1.17.1.4). Catalysed by xanthine dehydrogenase YagR molybdenum-binding subunit: SAVERM_1537, SAVERM_7384; xanthine dehydrogenase YagS FAD-binding subunit: SAVERM_1539, SAVERM_7383; xanthine dehydrogenase YagT iron-sulfur-binding subunit: pucE.

Adenine ribonucleotide biosynthesis, IMP => ADP,ATP (module M00049, complete in this genome)
1. IMP => N6-(1,2-Dicarboxyethyl)-AMP. GTP + IMP + L-Aspartate <=> GDP + Orthophosphate + N6-(1,2-Dicarboxyethyl)-AMP (R01135, EC 6.3.4.4). Catalysed by adenylosuccinate synthase: purA (SAVERM_4547).
2. N6-(1,2-Dicarboxyethyl)-AMP => AMP. N6-(1,2-Dicarboxyethyl)-AMP <=> Fumarate + AMP (R01083, EC 4.3.2.2). Catalysed by adenylosuccinate lyase: purB (SAVERM_7077).
3. AMP <=> ADP. ATP + AMP <=> 2 ADP (R00127, EC 2.7.4.3). Catalysed by adenylate kinase: adk (SAVERM_4947).
4. ADP <=> ATP. ATP + NDP <=> ADP + Nucleoside triphosphate (R00331, EC 2.7.4.6). Catalysed by nucleoside-diphosphate kinase: ndkA.

Guanine ribonucleotide degradation, GMP => Urate (module M00959, partly present)
1. GMP => Guanosine. GMP + H2O <=> Guanosine + Orthophosphate (R01227, EC 3.1.3.5). Catalysed by 5'-nucleotidase: ushA; 5'-nucleotidase: nagD.
2. Guanosine <=> Guanine. Guanosine + Orthophosphate <=> Guanine + alpha-D-Ribose 1-phosphate (R02147, EC 2.4.2.1). Catalysed by purine-nucleoside phosphorylase: deoD; purine-nucleoside/S-methyl-5'-thioadenosine phosphorylase / adenosine deaminase: SAVERM_6125.
3. Guanine => Xanthine. Reaction R01676. No gene is listed for this step.
4. Xanthine => Urate. Reaction R02103 (SAVERM_1537, SAVERM_7384, SAVERM_1539, SAVERM_7383, pucE), as in step 7 of module M00958.

Further reactions
Adenine <=> AMP. AMP + Diphosphate <=> Adenine + 5-Phospho-alpha-D-ribose 1-diphosphate (R00190, EC 2.4.2.7). Catalysed by adenine phosphoribosyltransferase: apt (SAVERM_6839).
Adenine => Hypoxanthine. Adenine + H2O <=> Hypoxanthine + Ammonia (R01244, EC 3.5.4.2). Catalysed by adenine deaminase: add5 (SAVERM_5577).
Hypoxanthine => IMP. IMP + Diphosphate <=> Hypoxanthine + 5-Phospho-alpha-D-ribose 1-diphosphate (R01132, EC 2.4.2.8). Catalysed by hypoxanthine phosphoribosyltransferase: hprT (SAVERM_4665).
GMP => IMP. IMP + Ammonia + NADP+ <=> GMP + NADPH + H+ (R01134, EC 1.7.1.7). Catalysed by GMP reductase: guaB3 (SAVERM_6884).
dGTP => Deoxyguanosine. dGTP + H2O <=> Deoxyguanosine + Triphosphate (R01856, EC 3.1.5.1). Catalysed by dGTPase: dgt (SAVERM_5674).
dGMP => Deoxyguanosine. dGMP + H2O <=> Deoxyguanosine + Orthophosphate (R01968, EC 3.1.3.5). Catalysed by 5'-nucleotidase: ushA; 5'-nucleotidase: nagD.
Deoxyguanosine <=> Guanine. Deoxyguanosine + Orthophosphate <=> Guanine + 2-Deoxy-D-ribose 1-phosphate (R01969, EC 2.4.2.1). Catalysed by purine-nucleoside phosphorylase: deoD.
Guanine => GMP. GMP + Diphosphate <=> Guanine + 5-Phospho-alpha-D-ribose 1-diphosphate (R01229, EC 2.4.2.8). Catalysed by hypoxanthine phosphoribosyltransferase: hprT.
dGMP <=> dGDP. ATP + dGMP <=> ADP + dGDP (R02090, EC 2.7.4.8). Catalysed by guanylate kinase: gmk, SAVERM_7533.
Cytosine => Uracil. Cytosine + H2O <=> Uracil + Ammonia (R00974, EC 3.5.4.1). Catalysed by cytosine/creatinine deaminase: SAVERM_4899; cytosine/creatinine deaminase: cdd4 (SAVERM_4806).
Uracil => UMP. UMP + Diphosphate <=> Uracil + 5-Phospho-alpha-D-ribose 1-diphosphate (R00966, EC 2.4.2.9). Catalysed by uracil phosphoribosyltransferase: uraP (SAVERM_4178); pyrimidine operon attenuation protein / uracil phosphoribosyltransferase: pyrR (SAVERM_6862).
UMP => Uridine. UMP + H2O <=> Uridine + Orthophosphate (R00963, EC 3.1.3.5). Catalysed by 5'-nucleotidase: ushA; 5'-nucleotidase: nagD.
Uridine => UMP. ATP + Uridine <=> ADP + UMP (R00964, EC 2.7.1.48). Catalysed by uridine kinase: SAVERM_3350.
Uridine => UMP. GTP + Uridine <=> GDP + UMP (R00968, EC 2.7.1.48). Catalysed by uridine kinase: SAVERM_3350.
Uridine <=> Uracil. Uridine + Orthophosphate <=> Uracil + alpha-D-Ribose 1-phosphate (R01876, EC 2.4.2.3). Catalysed by uridine phosphorylase: udp (SAVERM_6653).
CMP => Cytidine. CMP + H2O <=> Cytidine + Orthophosphate (R00511, EC 3.1.3.5). Catalysed by 5'-nucleotidase: ushA; 5'-nucleotidase: nagD.
Cytidine => CMP. ATP + Cytidine <=> ADP + CMP (R00513, EC 2.7.1.48). Catalysed by uridine kinase: SAVERM_3350.
CMP <=> CDP. ATP + CMP <=> ADP + CDP (R00512, EC 2.7.4.25). Catalysed by CMP/dCMP kinase: cmk (SAVERM_6522).
Cytidine => CMP. GTP + Cytidine <=> GDP + CMP (R00517, EC 2.7.1.48). Catalysed by uridine kinase: SAVERM_3350.
Cytidine => Uridine. Cytidine + H2O <=> Uridine + Ammonia (R01878, EC 3.5.4.5). Catalysed by cytidine deaminase: cdd2 (SAVERM_3366).
dUMP => dUDP. ATP + dUMP <=> ADP + dUDP (R02098, EC 2.7.4.9). Catalysed by dTMP kinase: tmk.
dUMP => Deoxyuridine. dUMP + H2O <=> Deoxyuridine + Orthophosphate (R02102, EC 3.1.3.5). Catalysed by 5'-nucleotidase: ushA; 5'-nucleotidase: nagD.
Deoxyuridine => dUMP. ATP + Deoxyuridine <=> ADP + dUMP (R02099, EC 2.7.1.21). Catalysed by thymidine kinase: tdk (SAVERM_2414).
dCMP => Deoxycytidine. dCMP + H2O <=> Deoxycytidine + Orthophosphate (R01664, EC 3.1.3.5). Catalysed by 5'-nucleotidase: ushA; 5'-nucleotidase: nagD.
dCMP <=> dCDP. ATP + dCMP <=> ADP + dCDP (R01665, EC 2.7.4.25). Catalysed by CMP/dCMP kinase: cmk.
Deoxycytidine => Deoxyuridine. Deoxycytidine + H2O <=> Deoxyuridine + Ammonia (R02485, EC 3.5.4.5). Catalysed by cytidine deaminase: cdd2.
dCTP => dUTP. dCTP + H2O <=> dUTP + Ammonia (R02325, EC 3.5.4.13). Catalysed by dCTP deaminase: dcd (SAVERM_4464).
dTMP => Thymidine. dTMP + H2O <=> Thymidine + Orthophosphate (R01569, EC 3.1.3.5). Catalysed by 5'-nucleotidase: ushA; 5'-nucleotidase: nagD.
Thymidine => dTMP. ATP + Thymidine <=> ADP + dTMP (R01567, EC 2.7.1.21). Catalysed by thymidine kinase: tdk.
Thymidine <=> Thymine. Thymidine + Orthophosphate <=> Thymine + 2-Deoxy-D-ribose 1-phosphate (R01570, EC 2.4.2.4). Catalysed by thymidine phosphorylase: deoA (SAVERM_3365).
dTTP => dTMP. dTTP + H2O <=> dTMP + Diphosphate (R11323, EC 3.6.1.-). Catalysed by nucleoside triphosphate pyrophosphatase: SAVERM_3335.
Adenosine <=> AMP. ATP + Adenosine <=> ADP + AMP (R00185, EC 2.7.1.20). Catalysed by adenosine kinase: SAVERM_6045.
Adenosine <=> Adenine. Adenosine + Orthophosphate <=> Adenine + alpha-D-Ribose 1-phosphate (R01561, EC 2.4.2.1). Catalysed by purine-nucleoside phosphorylase: deoD; purine-nucleoside/S-methyl-5'-thioadenosine phosphorylase / adenosine deaminase: SAVERM_6125.
Xanthine => Xanthosine 5'-phosphate. Xanthosine 5'-phosphate + Diphosphate <=> Xanthine + 5-Phospho-alpha-D-ribose 1-diphosphate (R02142, EC 2.4.2.8). Catalysed by hypoxanthine phosphoribosyltransferase: hprT.
Xanthosine 5'-phosphate => Xanthosine. Xanthosine 5'-phosphate + H2O <=> Xanthosine + Orthophosphate (R02719, EC 3.1.3.5). Catalysed by 5'-nucleotidase: ushA; 5'-nucleotidase: nagD.
Xanthosine <=> Xanthine. Xanthosine + Orthophosphate <=> Xanthine + alpha-D-Ribose 1-phosphate (R02297, EC 2.4.2.1). Catalysed by purine-nucleoside phosphorylase: deoD.
UTP => UMP. UTP + H2O <=> UMP + Diphosphate (R00662, EC 3.6.1.-). Catalysed by nucleoside triphosphate pyrophosphatase: SAVERM_3335.
CTP => CMP. CTP + H2O <=> CMP + Diphosphate (R00515, EC 3.6.1.-). Catalysed by nucleoside triphosphate pyrophosphatase: SAVERM_3335.
XTP => Xanthosine 5'-phosphate. XTP + H2O <=> Xanthosine 5'-phosphate + Diphosphate (R02720, EC 3.6.1.66). Catalysed by XTP/dITP diphosphohydrolase: SAVERM_5172.
dIDP <=> dITP. ATP + dIDP <=> ADP + dITP (R03530, EC 2.7.4.6). Catalysed by nucleoside-diphosphate kinase: ndkA.
dITP => 2'-Deoxyinosine 5'-phosphate. dITP + H2O <=> 2'-Deoxyinosine 5'-phosphate + Diphosphate (R03531, EC 3.6.1.66). Catalysed by XTP/dITP diphosphohydrolase: SAVERM_5172.
2'-Deoxyinosine 5'-phosphate => Deoxyinosine. 2'-Deoxyinosine 5'-phosphate + H2O <=> Deoxyinosine + Orthophosphate (R12958, EC 3.1.3.5). Catalysed by 5'-nucleotidase: ushA; 5'-nucleotidase: nagD.
Deoxyinosine <=> Hypoxanthine. Deoxyinosine + Orthophosphate <=> Hypoxanthine + 2-Deoxy-D-ribose 1-phosphate (R02748, EC 2.4.2.1). Catalysed by purine-nucleoside phosphorylase: deoD.
IDP <=> ITP. ATP + IDP <=> ADP + ITP (R00722, EC 2.7.4.6). Catalysed by nucleoside-diphosphate kinase: ndkA.
dAMP <=> dADP. ATP + dAMP <=> ADP + dADP (R01547, EC 2.7.4.3). Catalysed by adenylate kinase: adk.
dAMP => Deoxyadenosine. dAMP + H2O <=> Deoxyadenosine + Orthophosphate (R02088, EC 3.1.3.5). Catalysed by 5'-nucleotidase: ushA; 5'-nucleotidase: nagD.
Deoxyadenosine => Deoxyinosine. Deoxyadenosine + H2O <=> Deoxyinosine + Ammonia (R02556, EC 3.5.4.4). Catalysed by adenosine deaminase: add1, add3, add4.
Deoxyadenosine <=> Adenine. Deoxyadenosine + Orthophosphate <=> Adenine + 2-Deoxy-D-ribose 1-phosphate (R02557, EC 2.4.2.1). Catalysed by purine-nucleoside phosphorylase: deoD.

Modules complete in this genome
Adenine ribonucleotide biosynthesis, IMP => ADP,ATP (M00049)
Guanine ribonucleotide biosynthesis, IMP => GDP,GTP (M00050)
Pyrimidine ribonucleotide biosynthesis, UMP => UDP/UTP,CDP/CTP (M00052)
Deoxyribonucleotide biosynthesis, ADP/GDP/CDP/UDP => dATP/dGTP/dCTP/dUTP (M00053)
Pyrimidine deoxyribonucleotide biosynthesis, UDP => dTTP (M00938)
Adenine ribonucleotide degradation, AMP => Urate (M00958)
